Folate metabolism in Salmonella enterica subsp enterica serovar Agona str 60 O 08
Subsystem of AGORA2 Salmonella enterica subsp enterica serovar Agona str 60 O 08, a genome-scale metabolic model of Salmonella enterica subsp enterica serovar Agona str 60 O 08, version 2.01. It holds 28 reactions and 28 genes.

1. 4-amino-4-deoxychorismate synthase, EC 2.6.1.85
   chorismate + L-glutamine → 4-amino-4-deoxychorismate + L-glutamate  (cytosol)
   Genes: 1265664.3.2242_22.peg or 1265664.3.3146_21.peg

2. 4-aminobenzoate synthase, EC 4.1.3.38
   4-amino-4-deoxychorismate → 4-Aminobenzoate + H+ + Pyruvate  (cytosol)
   Genes: 1265664.3.447.peg

3. dihydropteroate synthase, EC 2.5.1.15
   2-Amino-4-hydroxy-6-hydroxymethyl-7,8-dihydropteridine + 4-Aminobenzoate → Dihydropteroate + H2O  (cytosol)
   Genes: (WP_000764711.1 or SA60_RS14380) or WP_000445179.1

4. dihydrofolate synthase, EC 6.3.2.12
   ATP + Dihydropteroate + L-glutamate → ADP + 7,8-Dihydrofolate + H+ + phosphate  (cytosol)
   Genes: 1265664.3.3163_11_19.peg

5. dihydrofolate reductase, EC 1.5.1.3
   7,8-Dihydrofolate + NADP+ ⇌ Folate + NADPH  (cytosol)
   Genes: WP_000624379.1 or SA60_RS08340

6. Dihydrofolate Reductase, EC 1.5.1.3
   7,8-Dihydrofolate + H+ + NADPH ⇌ NADP+ + 5,6,7,8-Tetrahydrofolate  (cytosol)
   Genes: 1265664.3.314_12.peg

7. 5-Formyltetrahydrofolate:L-glutamate N-formiminotransferase
   5-formyltetrahydrofolate(2-) + L-glutamate ⇌ H+ + N-Formyl-L-glutamate + 5,6,7,8-Tetrahydrofolate  (cytosol)
   Genes: WP_001285165.1 or SA60_RS27635

8. TetrahydrofolateL-glutamate gamma-ligase (ADP-forming), EC 6.3.2.17
   ATP + L-glutamate + 5,6,7,8-Tetrahydrofolate → ADP + H+ + phosphate + Tetrahydrofolyl-[Glu](2)  (cytosol)
   Genes: 1265664.3.3163_11_19.peg

9. Glutamate formiminotransferase (EC 2.1.2.5) @ Glutamate formyltransferase
   5-Formiminotetrahydrofolate + L-glutamate ⇌ N-Formimidoyl-L-glutamate + H+ + 5,6,7,8-Tetrahydrofolate  (cytosol)
   Genes: WP_001285165.1 or SA60_RS27635

10. Glycine Cleavage System, EC 2.1.2.10
   Glycine + NAD+ + 5,6,7,8-Tetrahydrofolate → CO2 + 5,10-Methylenetetrahydrofolate + NADH + Ammonium  (cytosol)
   Genes: SA60_RS14055 or WP_001028589.1

11. methylenetetrahydrofolate reductase NADPH2, EC 1.5.1.20
   5-Methyltetrahydrofolate + NADP+ ⇌ 2 H+ + 5,10-Methylenetetrahydrofolate + NADPH  (cytosol)
   Genes: WP_000007508.1 or SA60_RS22745

12. Methylenetetrahydrofolate Dehydrogenase (NADP), EC 1.5.1.5
   5,10-Methylenetetrahydrofolate + NADP+ ⇌ 5,10-Methenyltetrahydrofolate + NADPH  (cytosol)
   Genes: SA60_RS19085 and SA60_RS19085

13. aminomethyltransferase
   5-formyltetrahydrofolate(2-) + H+ ⇌ H2O + 5,10-Methenyltetrahydrofolate  (cytosol)
   Genes: SA60_RS14055 or WP_001028589.1

14. Methenyltetrahydrofolate Cyclohydrolase, EC 3.5.4.9
   H2O + 5,10-Methenyltetrahydrofolate ⇌ 10-Formyltetrahydrofolate + H+  (cytosol)
   Genes: SA60_RS19085 and SA60_RS19085

15. Folylpolyglutamate Synthetase (10Fthf), EC 6.3.2.17
   10-Formyltetrahydrofolate + ATP + 4 L-glutamate → 10-formyltetrahydrofolate-[Glu](5) + ADP + 3 H2O + H+ + phosphate  (cytosol)
   Genes: SA60_RS21170 and SA60_RS21170

16. formyltetrahydrofolate deformylase, EC 3.5.1.10
   10-Formyltetrahydrofolate + H2O → Formate + H+ + 5,6,7,8-Tetrahydrofolate  (cytosol)
   Genes: WP_001191152.1 or SA60_RS23605

17. rxn03005
   N2-Formyl-N1-(5-phospho-D-ribosyl)glycinamide + 2 H+ + 5,6,7,8-Tetrahydrofolate ⇌ N1-(5-Phospho-D-ribosyl)glycinamide + H2O + 5,10-Methenyltetrahydrofolate  (cytosol)
   Genes: SA60_RS14055 or WP_001028589.1

18. dihydropteroate synthase, EC 2.5.1.15
   2-Amino-4-hydroxy-6-hydroxymethyl-7,8-dihydropteridine diphosphate + 4-Aminobenzoate → Dihydropteroate + Diphosphate  (cytosol)
   Genes: 1265664.3.1659.peg

19. Meso-diaminopimelate D-dehydrogenase, EC 1.4.1.16
   meso-2,6-Diaminoheptanedioate + H2O + NADP+ ⇌ H+ + L-2-Amino-6-oxopimelate + NADPH + Ammonium  (cytosol)
   Genes: 1265664.3.71.peg

20. Dihydroneopterin triphosphate pyrophosphatase, EC 3.6.1.-
   7,8-dihydroneopterin 3-triphosphate(4-) + H2O → Dihydroneopterin monophosphate + H+ + Diphosphate  (cytosol)

21. Dihydroneopterin monophosphate dephosphorylase, EC 3.6.1.-
   Dihydroneopterin monophosphate + H2O → Dihydroneopterin + phosphate  (cytosol)

22. dihydroneopterin aldolase, EC 4.1.2.25
   Dihydroneopterin → 2-Amino-4-hydroxy-6-hydroxymethyl-7,8-dihydropteridine + glycolaldehyde  (cytosol)
   Genes: 1265664.3.4333_7.peg

23. 2-amino-4-hydroxy-6-hydroxymethyldihydropteridine diphosphokinase, EC 2.7.6.3
   2-Amino-4-hydroxy-6-hydroxymethyl-7,8-dihydropteridine + ATP → 2-Amino-4-hydroxy-6-hydroxymethyl-7,8-dihydropteridine diphosphate + AMP + H+  (cytosol)
   Genes: 1265664.3.4126.peg

24. 5-Formethyltetrahydrofolate Cyclo-Ligase, EC 6.3.3.2
   5-formyltetrahydrofolate(2-) + ATP → ADP + 5,10-Methenyltetrahydrofolate + phosphate  (cytosol)
   Genes: (WP_006493293.1 or SA60_RS07520) or WP_001263741.1

25. GTP 7, 8-8, 9-Dihydrolase, EC 3.5.4.16
   GTP + H2O → Formamidopyrimidine nucleoside triphosphate  (cytosol)
   Genes: SA60_RS23205

26. Formamidopyrimidine Nucleoside Triphosphate 7, 8-8, 9-Dihydrolase, EC 3.5.4.16
   Formamidopyrimidine nucleoside triphosphate + H2O → 2,5-Diaminopyrimidine nucleoside triphosphate + Formate + H+  (cytosol)
   Genes: SA60_RS23205

27. GTP 7, 8-8, 9-Dihydrolase, EC 3.5.4.16
   2,5-Diaminopyrimidine nucleoside triphosphate → 2,5-Diamino-6-(5-triphosphoryl-3,4-trihydroxy-2-oxopentyl)- amino-4-oxopyrimidine  (cytosol)
   Genes: SA60_RS23205

28. 2-Amino-4-Hydroxy-6- (Erythro-1, 2, 3-Trihydroxypropyl) Dihydropteridine Triphosphate 7, 8-8, 9-Dihydrolase, EC 3.5.4.16
   7,8-dihydroneopterin 3-triphosphate(4-) + H2O → 2,5-Diamino-6-(5-triphosphoryl-3,4-trihydroxy-2-oxopentyl)- amino-4-oxopyrimidine  (cytosol)
   Genes: SA60_RS23205

Genes: WP_001285165.1, SA60_RS27635, 1265664.3.447.peg, 1265664.3.2242_22.peg, 1265664.3.3146_21.peg, 1265664.3.71.peg, WP_000624379.1, SA60_RS08340, 1265664.3.314_12.peg, 1265664.3.3163_11_19.peg, 1265664.3.4333_7.peg, WP_000764711.1, SA60_RS14380, WP_000445179.1, 1265664.3.1659.peg, SA60_RS14055, WP_001028589.1, SA60_RS21170, WP_006493293.1, SA60_RS07520, WP_001263741.1, WP_001191152.1, SA60_RS23605, 1265664.3.4126.peg, WP_000007508.1, SA60_RS22745, SA60_RS19085, SA60_RS23205